Pathway: Degradation of aromatic compounds - Corynebacterium pyruviciproducens
KEGG pathway cpyr01220
Organism: Corynebacterium pyruviciproducens (Prokaryotes > Bacteria > Actinomycetota > Corynebacterium)
Projected from a reference pathway through KEGG orthologs, so not all of it need apply to this organism.
Class: Pathway map

## Reactions
* 2-Oxo-2,3-dihydrofuran-5-acetate => 3-Oxoadipate. 2-Oxo-2,3-dihydrofuran-5-acetate + H2O <=> 3-Oxoadipate (R02991, EC 3.1.1.24). Catalysed by 3-oxoadipate enol-lactonase: CYJ47_03140.
* 3-Carboxy-cis,cis-muconate => 2-Carboxy-2,5-dihydro-5-oxofuran-2-acetate. 2-Carboxy-2,5-dihydro-5-oxofuran-2-acetate <=> 3-Carboxy-cis,cis-muconate (R03307, EC 5.5.1.2). Catalysed by 3-carboxy-cis,cis-muconate cycloisomerase: CYJ47_12145, CYJ47_12465.
* 2-Carboxy-2,5-dihydro-5-oxofuran-2-acetate => 2-Oxo-2,3-dihydrofuran-5-acetate. 2-Carboxy-2,5-dihydro-5-oxofuran-2-acetate <=> 2-Oxo-2,3-dihydrofuran-5-acetate + CO2 (R03470, EC 4.1.1.44). Catalysed by 4-carboxymuconolactone decarboxylase: CYJ47_13090.
